One subsystem of AGORA2 Bacillus thuringiensis serovar berliner ATCC 10792, a genome-scale metabolic model of Bacillus thuringiensis serovar berliner ATCC 10792, version 2.01: 21 reactions and 11 genes.

1. S-adenosylmethione:2-demthylmenaquinole methyltransferase (menaquinone 8), EC 2.1.1.163
   2-Demethylmenaquinol 8 + S-Adenosyl-L-methionine → S-Adenosyl-L-homocysteine + H+ + Menaquinol 8  (cytosol)
   MetaNetX MNXR710

2. 2-heptaprenyl-1,4-naphthoquinone methyltransferase (EC 2.1.1.163), EC 2.1.1.-
   S-Adenosyl-L-methionine + Demethylphylloquinone ⇌ S-Adenosyl-L-homocysteine + H+ + phylloquinone  (cytosol)
   Genes: BTHUR0008_RS02815 or BTHUR0008_RS15360
   MetaNetX MNXR74897

3. Chorismate pyruvate lyase, EC 4.1.3.40
   chorismate → 4-hydroxybenzoate + Pyruvate  (cytosol)
   MetaNetX MNXR1161

4. Hydroxybenzoate octaprenyltransferase, EC 2.5.1.39
   4-hydroxybenzoate + all-trans-Octaprenyl diphosphate → 3-Octaprenyl-4-hydroxybenzoate + Diphosphate  (cytosol)
   MetaNetX MNXR55621

5. Octaprenyl-hydroxybenzoate decarboxylase, EC 4.1.1.-
   3-Octaprenyl-4-hydroxybenzoate + H+ → 2-Octaprenylphenol + CO2  (cytosol)
   MetaNetX MNXR3978

6. 2-Octaprenylphenol hydroxylase (anaerobic)
   2-Octaprenylphenol + 2 ATP + 3 H2O + NAD+ → 2-Octaprenyl-6-hydroxyphenol + 2 ADP + 3 H+ + NADH + 2 phosphate  (cytosol)
   MetaNetX MNXR3981

7. 2-octaprenyl-6-hydroxyphenol methylase, EC 2.1.1.222, 2.1.1.64
   2-Octaprenyl-6-hydroxyphenol + S-Adenosyl-L-methionine → 2-Octaprenyl-6-methoxyphenol + S-Adenosyl-L-homocysteine + H+  (cytosol)
   MetaNetX MNXR3953

8. 2-octaprenyl-6-methoxyphenol hydroxylase (anaerobic), EC 1.14.13.-
   2-Octaprenyl-6-methoxyphenol + 2 ATP + 3 H2O + NAD+ → 2-Octaprenyl-6-methoxy-1,4-benzoquinol + 2 ADP + 3 H+ + NADH + 2 phosphate  (cytosol)

9. 2-Octaprenyl-6-methoxy-benzoquinol methylase, EC 2.1.1.201
   2-Octaprenyl-6-methoxy-1,4-benzoquinol + S-Adenosyl-L-methionine → 2-Octaprenyl-3-methyl-6-methoxy- 1,4-benzoquinol + S-Adenosyl-L-homocysteine + H+  (cytosol)
   MetaNetX MNXR69584

10. 2-Octaprenyl-3-methyl-6-methoxy-1,4-benzoquinol hydroxylase (anaerobic), EC 1.14.13.-
   2-Octaprenyl-3-methyl-6-methoxy- 1,4-benzoquinol + 2 ATP + 3 H2O + NAD+ → 2-Octaprenyl-3-methyl-5-hydroxy-6-methoxy-1,4-benzoquinol + 2 ADP + 3 H+ + NADH + 2 phosphate  (cytosol)
   MetaNetX MNXR69587

11. 3-Dimethylubiquinonol 3-methyltransferase, EC 2.1.1.64
   2-Octaprenyl-3-methyl-5-hydroxy-6-methoxy-1,4-benzoquinol + S-Adenosyl-L-methionine → S-Adenosyl-L-homocysteine + H+ + Ubiquinol-8  (cytosol)
   MetaNetX MNXR1632

12. isochorismate synthase, EC 5.4.99.6
   chorismate ⇌ Isochorismate  (cytosol)
   Genes: 527031.3.205.peg
   MetaNetX MNXR3070

13. 2-succinyl-5-enolpyruvyl-6-hydroxy-3-cyclohexene-1-carboxylic-acid synthase, EC 2.2.1.9
   2-Oxoglutarate + H+ + Isochorismate → 2-Succinyl-5-enolpyruvyl-6-hydroxy-3-cyclohexene-1-carboxylate + CO2  (cytosol)
   Genes: 527031.3.204.peg
   MetaNetX MNXR57284

14. 2-succinyl-6-hydroxy-2,4-cyclohexadiene-1-carboxylate synthase, EC 4.2.99.20
   2-Succinyl-5-enolpyruvyl-6-hydroxy-3-cyclohexene-1-carboxylate → 2-Succinyl-6-hydroxy-2,4-cyclohexadiene-1-carboxylate + Pyruvate  (cytosol)
   Genes: 527031.3.203.peg
   MetaNetX MNXR57288

15. O-succinylbenzoate-CoA synthase, EC 4.2.1.-
   2-Succinyl-6-hydroxy-2,4-cyclohexadiene-1-carboxylate → H2O + o-Succinylbenzoate  (cytosol)
   Genes: 527031.3.200.peg
   MetaNetX MNXR4945

16. o-succinylbenzoate-CoA ligase, EC 6.2.1.26
   ATP + CoA + o-Succinylbenzoate → AMP + Diphosphate + O-Succinylbenzoyl-CoA  (cytosol)
   Genes: 527031.3.201.peg
   MetaNetX MNXR4944

17. 1,4-dihydroxy-2-naphthoyl-CoA synthase
   H+ + O-Succinylbenzoyl-CoA → 1,4-Dihydroxy-2-naphthoyl-CoA + H2O  (cytosol)
   Genes: menB [BTHUR0008_RS23325]

18. 1,4-dihydroxy-2-naphthoyl-CoA hydrolase
   1,4-Dihydroxy-2-naphthoyl-CoA + H2O → CoA + 1,4-Dihydroxy-2-naphthoate + H+  (cytosol)
   Genes: 527031.3.241.peg

19. 1,4-dihydroxy-2-naphthoate octaprenyltransferase
   1,4-Dihydroxy-2-naphthoate + all-trans-Octaprenyl diphosphate → 2-Demethylmenaquinone 8 + CO2 + H+ + Diphosphate  (cytosol)
   Genes: 527031.3.206.peg

20. S-adenosylmethione:2-demthylmenaquinone methyltransferase (menaquinone 8)
   2-Demethylmenaquinone 8 + S-Adenosyl-L-methionine → S-Adenosyl-L-homocysteine + H+ + Menaquinone 8  (cytosol)
   Genes: BTHUR0008_RS02815 or BTHUR0008_RS15360

21. naphthoate synthase, EC 4.1.3.36
   O-Succinylbenzoyl-CoA → CoA + 1,4-Dihydroxy-2-naphthoate  (cytosol)
   Genes: 527031.3.202.peg
   MetaNetX MNXR3857

Genes: BTHUR0008_RS02815, BTHUR0008_RS15360, 527031.3.206.peg, menB, 527031.3.205.peg, 527031.3.241.peg, 527031.3.202.peg, 527031.3.204.peg, 527031.3.203.peg, 527031.3.201.peg, 527031.3.200.peg

Subsystem: Ubiquinone and other terpenoid-quinone biosynthesis